Pathway: Carbapenem biosynthesis - Campylobacter jejuni subsp. jejuni 81116
KEGG pathway cju00332
Organism: Campylobacter jejuni subsp. jejuni 81116 (Prokaryotes > Bacteria > Campylobacterota > Campylobacter)
Genes are placed on KEGG's reference pathway by orthology. The organism may not use every step.
Class: Metabolism > Biosynthesis of other secondary metabolites

Reactions
L-Glutamate => L-Glutamyl 5-phosphate. ATP + L-Glutamate <=> ADP + L-Glutamyl 5-phosphate (R00239, EC 2.7.2.11). Catalysed by glutamate 5-kinase: proB (C8J_0090).
L-Glutamyl 5-phosphate => L-Glutamate 5-semialdehyde. L-Glutamate 5-semialdehyde + Orthophosphate + NADP+ <=> L-Glutamyl 5-phosphate + NADPH + H+ (R03313, EC 1.2.1.41). Catalysed by glutamate-5-semialdehyde dehydrogenase: proA (C8J_0519).
